Cardiolipin Biosynthesis CL(18:1(9Z)/20:4(5Z,8Z,11Z,14Z)/20:4(5Z,8Z,11Z,14Z)/18:2(9Z,12Z)) (SMP0071039, PW072055)

Organism: Mus musculus
Category: Metabolic

Summary:
Cardiolipin (CL) is an important component of the inner mitochondrial membrane where it constitutes about 20% of the total lipid composition. It is essential for the optimal function of numerous enzymes that are involved in mitochondrial energy metabolism (Wikipedia). Cardiolipin biosynthesis occurs mainly in the mitochondria, but there also exists an alternative synthesis route for CDP-diacylglycerol that takes place in the endoplasmic reticulum. This second route may supplement this pathway. All membrane-localized enzymes are coloured dark green in the image. First, dihydroxyacetone phosphate (or glycerone phosphate) from glycolysis is used by the cytosolic enzyme glycerol-3-phosphate dehydrogenase [NAD(+)] to synthesize sn-glycerol 3-phosphate. Second, the mitochondrial outer membrane enzyme glycerol-3-phosphate acyltransferase esterifies an acyl-group to the sn-1 position of sn-glycerol 3-phosphate to form 1-acyl-sn-glycerol 3-phosphate (lysophosphatidic acid or LPA). Third, the enzyme 1-acyl-sn-glycerol-3-phosphate acyltransferase converts LPA into phosphatidic acid (PA or 1,2-diacyl-sn-glycerol 3-phosphate) by esterifying an acyl-group to the sn-2 position of the glycerol backbone. PA is then transferred to the inner mitochondrial membrane to continue cardiolipin synthesis. Fourth, magnesium-dependent phosphatidate cytidylyltransferase catalyzes the conversion of PA into CDP-diacylglycerol. Fifth, CDP-diacylglycerol--glycerol-3-phosphate 3-phosphatidyltransferase synthesizes phosphatidylglycerophosphate (PGP). Sixth, phosphatidylglycerophosphatase and protein-tyrosine phosphatase dephosphorylates PGP to form phosphatidylglycerol (PG). Last, cardiolipin synthase catalyzes the synthesis of cardiolipin by transferring a phosphatidyl group from a second CDP-diacylglycerol to PG. It requires a divalent metal cation cofactor.

Reactions:
1. NADH + Dihydroxyacetone phosphate + Hydrogen Ion => NAD + Glycerol 3-phosphate; enzyme: Glycerol-3-phosphate dehydrogenase [NAD(+)], cytoplasmic (Gpd1)
2. Oleoyl-CoA + Glycerol 3-phosphate => Coenzyme A + LPA(18:1(9Z)/0:0); enzyme: Glycerol-3-phosphate acyltransferase 1, mitochondrial (Gpam)
3. LPA(18:1(9Z)/0:0) + Arachidonyl-CoA => PA(18:1(9Z)/20:4(5Z,8Z,11Z,14Z)) + Coenzyme A; enzyme: 1-acyl-sn-glycerol-3-phosphate acyltransferase epsilon (Agpat5)
4. Transport: PA(18:1(9Z)/20:4(5Z,8Z,11Z,14Z)) [Mitochondrial Outer Membrane] => PA(18:1(9Z)/20:4(5Z,8Z,11Z,14Z)) [Mitochondrial Inner Membrane]
5. PA(18:1(9Z)/20:4(5Z,8Z,11Z,14Z)) + Cytidine triphosphate => CDP-DG(18:1(9Z)/20:4(5Z,8Z,11Z,14Z)) + Pyrophosphate; enzyme: Phosphatidate cytidylyltransferase 2 (Cds2); EC 2.7.7.41
6. CDP-DG(18:1(9Z)/20:4(5Z,8Z,11Z,14Z)) + Glycerol 3-phosphate => Cytidine monophosphate + PGP(18:1(9Z)/20:4(5Z,8Z,11Z,14Z)); enzyme: CDP-diacylglycerol--glycerol-3-phosphate 3-phosphatidyltransferase, mitochondrial (Pgs1); EC 2.7.8.5
7. Water + PGP(18:1(9Z)/20:4(5Z,8Z,11Z,14Z)) => Phosphate + PG(18:1(9Z)/20:4(5Z,8Z,11Z,14Z)); enzyme: Phosphatidylglycerophosphatase and protein-tyrosine phosphatase 1 (Ptpmt1)
8. CDP-DG(20:4(5Z,8Z,11Z,14Z)/18:2(9Z,12Z)) + PG(18:1(9Z)/20:4(5Z,8Z,11Z,14Z)) => Cytidine monophosphate + CL(18:1(9Z)/20:4(5Z,8Z,11Z,14Z)/20:4(5Z,8Z,11Z,14Z)/18:2(9Z,12Z)); enzyme: Cardiolipin synthase (CMP-forming) (Crls1)

Linked pathways:
Glycolysis via Dihydroxyacetone phosphate

Proteins:
Glycerol-3-phosphate acyltransferase 1, mitochondrial (Gpam, Q61586); Phosphatidylglycerophosphatase and protein-tyrosine phosphatase 1 (Ptpmt1, Q66GT5); CDP-diacylglycerol--glycerol-3-phosphate 3-phosphatidyltransferase, mitochondrial (Pgs1, Q8BHF7); Phosphatidate cytidylyltransferase 2 (Cds2, Q99L43); 1-acyl-sn-glycerol-3-phosphate acyltransferase epsilon (Agpat5, Q9D1E8); Cardiolipin synthase (CMP-forming) (Crls1, Q80ZM8); Glycerol-3-phosphate dehydrogenase [NAD(+)], cytoplasmic (Gpd1, P13707)

Metabolites:
Arachidonyl-CoA; CDP-DG(18:1(9Z)/20:4(5Z,8Z,11Z,14Z)); CDP-DG(20:4(5Z,8Z,11Z,14Z)/18:2(9Z,12Z)); CL(18:1(9Z)/20:4(5Z,8Z,11Z,14Z)/20:4(5Z,8Z,11Z,14Z)/18:2(9Z,12Z)); Coenzyme A; Cytidine monophosphate; Cytidine triphosphate; Dihydroxyacetone phosphate; Glycerol 3-phosphate; Hydrogen Ion; LPA(18:1(9Z)/0:0); NAD; NADH; Oleoyl-CoA; PA(18:1(9Z)/20:4(5Z,8Z,11Z,14Z)); PG(18:1(9Z)/20:4(5Z,8Z,11Z,14Z)); PGP(18:1(9Z)/20:4(5Z,8Z,11Z,14Z)); Phosphate; Pyrophosphate; Water